One subsystem of EMBL GEMs Sutterella wadsworthensis HGA0223, a genome-scale metabolic model of Sutterella wadsworthensis HGA0223: 106 reactions and 31 genes.
The model file names no subsystems; reactions are grouped by the subsystem or pathway that their identifiers have in BiGG, VMH, KEGG or MetaCyc, so a group may be only a fragment of its pathway.

- Acetoacetyl-ACP + H+ + NADPH <=> (3R)-3-Hydroxyacyl-[acyl-carrier protein] + NADP+ in the cytosol. 3-oxoacyl-[acyl-carrier-protein] reductase (n-C4:0) (EC 1.1.1.100), encoded by fabG or I6J16_RS06090 or I6J16_RS10170.
- (3R)-3-Hydroxyacyl-[acyl-carrier protein] => But-2-enoyl-[acyl-carrier protein] + H2O in the cytosol. 3-hydroxyacyl-[acyl-carrier-protein] dehydratase (n-C4:0) (EC 4.2.1.58), encoded by fabZ.
- But-2-enoyl-[acyl-carrier protein] + H+ + NADH => Butyryl-ACP (n-C4:0ACP) + NAD+ in the cytosol. Enoyl-[acyl-carrier-protein] reductase (NADH) (n-C4:0) (EC 2.3.1.-), encoded by WP_016473624.1.
- Butyryl-ACP (n-C4:0ACP) + H+ + Malonyl-[acyl-carrier protein] => 3-Oxohexanoyl-[acyl-carrier protein] + Acyl carrier protein + CO2 in the cytosol. 3-oxoacyl-[acyl-carrier-protein] synthase (n-C6:0) (EC 2.3.1.86), encoded by WP_005430434.1 or WP_016474163.1 or WP_016474968.1 or WP_038024908.1.
- 3-Oxohexanoyl-[acyl-carrier protein] + H+ + NADPH <=> (R)-3-Hydroxyhexanoyl-[acyl-carrier protein] + NADP+ in the cytosol. 3-oxoacyl-[acyl-carrier-protein] reductase (n-C6:0) (EC 2.3.1.86), encoded by fabG or I6J16_RS06090 or I6J16_RS10170.
- (R)-3-Hydroxyhexanoyl-[acyl-carrier protein] => H2O + Trans-Hex-2-enoyl-[acyl-carrier protein] in the cytosol. 3-hydroxyacyl-[acyl-carrier-protein] dehydratase (n-C6:0) (EC 4.2.1.59), encoded by fabZ.
- H+ + NADH + Trans-Hex-2-enoyl-[acyl-carrier protein] => Hexanoyl-ACP (n-C6:0ACP) + NAD+ in the cytosol. Enoyl-[acyl-carrier-protein] reductase (NADH) (n-C6:0) (EC 2.3.1.-), encoded by WP_016473624.1.
- H+ + Hexanoyl-ACP (n-C6:0ACP) + Malonyl-[acyl-carrier protein] => 3-Oxooctanoyl-[acyl-carrier protein] + Acyl carrier protein + CO2 in the cytosol. 3-oxoacyl-[acyl-carrier-protein] synthase (n-C8:0) (EC 2.3.1.86), encoded by WP_005430434.1 or WP_016474163.1 or WP_016474968.1 or WP_038024908.1.
- 3-Oxooctanoyl-[acyl-carrier protein] + H+ + NADPH <=> (R)-3-Hydroxyoctanoyl-[acyl-carrier protein] + NADP+ in the cytosol. 3-oxoacyl-[acyl-carrier-protein] reductase (n-C8:0) (EC 2.3.1.86), encoded by fabG or I6J16_RS06090 or I6J16_RS10170.
- (R)-3-Hydroxyoctanoyl-[acyl-carrier protein] => H2O + Trans-Oct-2-enoyl-[acyl-carrier protein] in the cytosol. 3-hydroxyacyl-[acyl-carrier-protein] dehydratase (n-C8:0) (EC 4.2.1.59), encoded by fabZ.
- H+ + NADH + Trans-Oct-2-enoyl-[acyl-carrier protein] => NAD+ + Octanoyl-ACP (n-C8:0ACP) in the cytosol. Enoyl-[acyl-carrier-protein] reductase (NADH) (n-C8:0) (EC 2.3.1.-), encoded by WP_016473624.1.
- H+ + Malonyl-[acyl-carrier protein] + Octanoyl-ACP (n-C8:0ACP) => 3-Oxodecanoyl-[acyl-carrier protein] + Acyl carrier protein + CO2 in the cytosol. 3-oxoacyl-[acyl-carrier-protein] synthase (n-C10:0) (EC 2.3.1.86), encoded by WP_005430434.1 or WP_016474163.1 or WP_016474968.1 or WP_038024908.1.
- 3-Oxodecanoyl-[acyl-carrier protein] + H+ + NADPH <=> (R)-3-Hydroxydecanoyl-[acyl-carrier protein] + NADP+ in the cytosol. 3-oxoacyl-[acyl-carrier-protein] reductase (n-C10:0) (EC 2.3.1.86), encoded by fabG or I6J16_RS06090 or I6J16_RS10170.
- (R)-3-Hydroxydecanoyl-[acyl-carrier protein] => H2O + Trans-Dec-2-enoyl-[acyl-carrier protein] in the cytosol. 3-hydroxyacyl-[acyl-carrier-protein] dehydratase (n-C10:0) (EC 4.2.1.59), encoded by fabZ.
- H+ + NADH + Trans-Dec-2-enoyl-[acyl-carrier protein] => Decanoyl-ACP (n-C10:0ACP) + NAD+ in the cytosol. Enoyl-[acyl-carrier-protein] reductase (NADH) (n-C10:0) (EC 2.3.1.-), encoded by WP_016473624.1.
- Decanoyl-ACP (n-C10:0ACP) + H+ + Malonyl-[acyl-carrier protein] => 3-Oxododecanoyl-[acyl-carrier protein] + Acyl carrier protein + CO2 in the cytosol. 3-oxoacyl-[acyl-carrier-protein] synthase (n-C12:0) (EC 2.3.1.86), encoded by WP_005430434.1 or WP_016474163.1 or WP_016474968.1 or WP_038024908.1.
- 3-Oxododecanoyl-[acyl-carrier protein] + H+ + NADPH <=> (R)-3-Hydroxydodecanoyl-[acyl-carrier protein] + NADP+ in the cytosol. 3-oxoacyl-[acyl-carrier-protein] reductase (n-C12:0) (EC 2.3.1.86), encoded by fabG or I6J16_RS06090 or I6J16_RS10170.
- (R)-3-Hydroxydodecanoyl-[acyl-carrier protein] => H2O + Trans-Dodec-2-enoyl-[acyl-carrier protein] in the cytosol. 3-hydroxyacyl-[acyl-carrier-protein] dehydratase (n-C12:0) (EC 4.2.1.59), encoded by fabZ.
- H+ + NADH + Trans-Dodec-2-enoyl-[acyl-carrier protein] => Dodecanoyl-ACP (n-C12:0ACP) + NAD+ in the cytosol. Enoyl-[acyl-carrier-protein] reductase (NADH) (n-C12:0) (EC 2.3.1.-), encoded by WP_016473624.1.
- Dodecanoyl-ACP (n-C12:0ACP) + H+ + Malonyl-[acyl-carrier protein] => 3-Oxotetradecanoyl-[acyl-carrier protein] + Acyl carrier protein + CO2 in the cytosol. 3-oxoacyl-[acyl-carrier-protein] synthase (n-C14:0) (EC 2.3.1.86), encoded by WP_005430434.1 or WP_016474163.1 or WP_016474968.1 or WP_038024908.1.
- 3-Oxotetradecanoyl-[acyl-carrier protein] + H+ + NADPH <=> (R)-3-Hydroxytetradecanoyl-[acyl-carrier protein] + NADP+ in the cytosol. 3-oxoacyl-[acyl-carrier-protein] reductase (n-C14:0) (EC 2.3.1.86), encoded by fabG or I6J16_RS06090 or I6J16_RS10170.
- (R)-3-Hydroxytetradecanoyl-[acyl-carrier protein] => H2O + Trans-Tetradec-2-enoyl-[acyl-carrier protein] in the cytosol. 3-hydroxyacyl-[acyl-carrier-protein] dehydratase (n-C14:0) (EC 4.2.1.59), encoded by fabZ.
- H+ + NADH + Trans-Tetradec-2-enoyl-[acyl-carrier protein] => Myristoyl-ACP (n-C14:0ACP) + NAD+ in the cytosol. Enoyl-[acyl-carrier-protein] reductase (NADH) (n-C14:0) (EC 2.3.1.-), encoded by WP_016473624.1.
- H+ + Malonyl-[acyl-carrier protein] + Myristoyl-ACP (n-C14:0ACP) => 3-Oxohexadecanoyl-[acyl-carrier protein] + Acyl carrier protein + CO2 in the cytosol. 3-oxoacyl-[acyl-carrier-protein] synthase (n-C16:0) (EC 2.3.1.86), encoded by WP_005430434.1 or WP_016474163.1 or WP_016474968.1 or WP_038024908.1.
- 3-Oxohexadecanoyl-[acyl-carrier protein] + H+ + NADPH <=> R-3-hydroxypalmitoyl-[acyl-carrier protein] + NADP+ in the cytosol. 3-oxoacyl-[acyl-carrier-protein] reductase (n-C16:0) (EC 2.3.1.86), encoded by fabG or I6J16_RS06090 or I6J16_RS10170.
- R-3-hydroxypalmitoyl-[acyl-carrier protein] => H2O + Trans-Hexadec-2-enoyl-[acyl-carrier protein] in the cytosol. 3-hydroxyacyl-[acyl-carrier-protein] dehydratase (n-C16:0) (EC 4.2.1.59), encoded by fabZ.
- H+ + NADH + Trans-Hexadec-2-enoyl-[acyl-carrier protein] => NAD+ + Palmitoyl-ACP (n-C16:0ACP) in the cytosol. Enoyl-[acyl-carrier-protein] reductase (NADH) (n-C16:0) (EC 1.3.1.9), encoded by WP_016473624.1.
- H+ + Malonyl-[acyl-carrier protein] + Palmitoyl-ACP (n-C16:0ACP) => 3-Oxooctadecanoyl-[acyl-carrier protein] + Acyl carrier protein + CO2 in the cytosol. 3-oxoacyl-[acyl-carrier-protein] synthase (n-C18:0) (EC 2.3.1.41), encoded by WP_005430434.1 or WP_016474163.1 or WP_016474968.1 or WP_038024908.1.
- 3-Oxooctadecanoyl-[acyl-carrier protein] + H+ + NADPH <=> (R)-3-Hydroxyoctadecanoyl-[acyl-carrier protein] + NADP+ in the cytosol. 3-oxoacyl-[acyl-carrier-protein] reductase (n-C18:0) (EC 1.1.1.100), encoded by fabG or I6J16_RS06090 or I6J16_RS10170.
- (R)-3-Hydroxyoctadecanoyl-[acyl-carrier protein] => H2O + Trans-octadec-2-enoyl-[acyl-carrier protein] in the cytosol. 3-hydroxyacyl-[acyl-carrier-protein] dehydratase (n-C18:0) (EC 4.2.1.61), encoded by fabZ.
- H+ + NADH + Trans-octadec-2-enoyl-[acyl-carrier protein] => NAD+ + Octadecanoyl-ACP (n-C18:0ACP) in the cytosol. Enoyl-[acyl-carrier-protein] reductase (NADH) (n-C18:0) (EC 1.3.1.9), encoded by WP_016473624.1.
- H+ + NADPH + Trans-octadec-2-enoyl-[acyl-carrier protein] => NADP+ + Octadecanoyl-ACP (n-C18:0ACP) in the cytosol. Enoyl-[acyl-carrier-protein] reductase (NADPH) (n-C18:0) (EC 1.3.1.10), encoded by WP_016473624.1.
- Acyl carrier protein + ATP + Tetradecenoate (n-C14:1) => AMP + Diphosphate + Cis-tetradec-7-enoyl-[acyl-carrier protein] (n-C14:1) in the cytosol. Acyl-[acyl-carrier-protein] synthetase  (n-C14:1) (EC 6.2.1.20), no gene assigned.
- H+ + Malonyl-[acyl-carrier protein] + Cis-tetradec-7-enoyl-[acyl-carrier protein] (n-C14:1) => 3-oxo-cis-palm-9-eoyl-[acyl-carrier protein] + Acyl carrier protein + CO2 in the cytosol. 3-oxoacyl-[acyl-carrier-protein] synthase (n-C16:1) (EC 2.3.1.41), encoded by WP_005430434.1 or WP_016474163.1 or WP_016474968.1 or WP_038024908.1.
- 3-oxo-cis-palm-9-eoyl-[acyl-carrier protein] + H+ + NADPH => (R)-3-hydroxy-cis-palm-9-eoyl-[acyl-carrier protein] + NADP+ in the cytosol. 3-oxoacyl-[acyl-carrier-protein] reductase (n-C16:1) (EC 1.1.1.100), encoded by fabG or I6J16_RS06090 or I6J16_RS10170.
- (R)-3-hydroxy-cis-palm-9-eoyl-[acyl-carrier protein] => H2O + Trans-3-cis-9-palmitoleoyl-[acyl-carrier protein] in the cytosol. 3-hydroxyacyl-[acyl-carrier-protein] dehydratase (n-C16:1) (EC 4.2.1.61), encoded by fabZ.
- H+ + NADH + Trans-3-cis-9-palmitoleoyl-[acyl-carrier protein] => Cis-hexadec-9-enoyl-[acyl-carrier protein] (n-C16:1) + NAD+ in the cytosol. Enoyl-[acyl-carrier-protein] reductase (NADH) (n-C16:1) (EC 1.3.1.9), encoded by WP_016473624.1.
- H+ + Cis-hexadec-9-enoyl-[acyl-carrier protein] (n-C16:1) + Malonyl-[acyl-carrier protein] => 3-oxo-cis-vacc-11-enoyl-[acyl-carrier protein] + Acyl carrier protein + CO2 in the cytosol. 3-oxoacyl-[acyl-carrier-protein] synthase (n-C18:1) (EC 2.3.1.179), encoded by WP_005430434.1 or WP_016474163.1 or WP_016474968.1 or WP_038024908.1.
- 3-oxo-cis-vacc-11-enoyl-[acyl-carrier protein] + H+ + NADPH => (R)-3-hydroxy-cis-vacc-11-enoyl-[acyl-carrier protein] + NADP+ in the cytosol. 3-oxoacyl-[acyl-carrier-protein] reductase (n-C18:1) (EC 1.1.1.100), encoded by fabG or I6J16_RS06090 or I6J16_RS10170.
- (R)-3-hydroxy-cis-vacc-11-enoyl-[acyl-carrier protein] => H2O + Trans-3-cis-11-vacceoyl-[acyl-carrier protein] in the cytosol. 3-hydroxyacyl-[acyl-carrier-protein] dehydratase (n-C18:1) (EC 4.2.1.61), encoded by fabZ.
- H+ + NADH + Trans-3-cis-11-vacceoyl-[acyl-carrier protein] => NAD+ + Cis-octadec-11-enoyl-[acyl-carrier protein] (n-C18:1) in the cytosol. Enoyl-[acyl-carrier-protein] reductase (NADH) (n-C18:1) (EC 1.3.1.9), encoded by WP_016473624.1.
- H+ + NADPH + Trans-3-cis-11-vacceoyl-[acyl-carrier protein] => NADP+ + Cis-octadec-11-enoyl-[acyl-carrier protein] (n-C18:1) in the cytosol. Enoyl-[acyl-carrier-protein] reductase (NADPH) (n-C18:1) (EC 1.3.1.10), encoded by WP_016473624.1.
- Acyl carrier protein + ATP + Hexadecenoate (n-C16:1) => AMP + Cis-hexadec-9-enoyl-[acyl-carrier protein] (n-C16:1) + Diphosphate in the cytosol. Acyl-[acyl-carrier-protein] synthetase  (n-C16:1), no gene assigned.
- H+ + NADPH + Trans-3-cis-9-palmitoleoyl-[acyl-carrier protein] => Cis-hexadec-9-enoyl-[acyl-carrier protein] (n-C16:1) + NADP+ in the cytosol. Enoyl-[acyl-carrier-protein] reductase (NADPH) (n-C16:1) (EC 1.3.1.10), encoded by WP_016473624.1.
- H+ + NADPH + Trans-Hexadec-2-enoyl-[acyl-carrier protein] => NADP+ + Palmitoyl-ACP (n-C16:0ACP) in the cytosol. Enoyl-[acyl-carrier-protein] reductase (NADPH) (n-C16:0) (EC 1.3.1.10), encoded by WP_016473624.1.
- H+ + NADPH + Trans-Tetradec-2-enoyl-[acyl-carrier protein] => Myristoyl-ACP (n-C14:0ACP) + NADP+ in the cytosol. Enoyl-[acyl-carrier-protein] reductase (NADPH) (n-C14:0) (EC 2.3.1.86), encoded by WP_016473624.1.
- H+ + NADPH + Trans-Dodec-2-enoyl-[acyl-carrier protein] => Dodecanoyl-ACP (n-C12:0ACP) + NADP+ in the cytosol. Enoyl-[acyl-carrier-protein] reductase (NADPH) (n-C12:0) (EC 2.3.1.86), encoded by WP_016473624.1.
- H+ + NADPH + Trans-Dec-2-enoyl-[acyl-carrier protein] => Decanoyl-ACP (n-C10:0ACP) + NADP+ in the cytosol. Enoyl-[acyl-carrier-protein] reductase (NADPH) (n-C10:0) (EC 2.3.1.86), encoded by WP_016473624.1.
- Trans-Dec-2-enoyl-[acyl-carrier protein] <=> Cis-dec-3-enoyl-[acyl-carrier protein] (n-C10:1) in the cytosol. Trans-2-decenoyl-ACP isomerase, no gene assigned.
- Cis-dec-3-enoyl-[acyl-carrier protein] (n-C10:1) + H+ + Malonyl-[acyl-carrier protein] => 3-oxo-cis-dodec-5-enoyl-[acyl-carrier protein] + Acyl carrier protein + CO2 in the cytosol. 3-oxoacyl-[acyl-carrier-protein] synthase (n-C12:1) (EC 2.3.1.41), encoded by WP_005430434.1 or WP_016474163.1 or WP_016474968.1 or WP_038024908.1.
- 3-oxo-cis-dodec-5-enoyl-[acyl-carrier protein] + H+ + NADPH => (R)-3-hydroxy-cis-dodec-5-enoyl-[acyl-carrier protein] + NADP+ in the cytosol. 3-oxoacyl-[acyl-carrier-protein] reductase (n-C12:1) (EC 1.1.1.100), encoded by fabG or I6J16_RS06090 or I6J16_RS10170.
- (R)-3-hydroxy-cis-dodec-5-enoyl-[acyl-carrier protein] => H2O + Trans-3-cis-5-dodecenoyl-[acyl-carrier protein] in the cytosol. 3-hydroxyacyl-[acyl-carrier-protein] dehydratase (n-C12:1) (EC 4.2.1.61), encoded by fabZ.
- H+ + NADH + Trans-3-cis-5-dodecenoyl-[acyl-carrier protein] => Cis-dodec-5-enoyl-[acyl-carrier protein] (n-C12:1) + NAD+ in the cytosol. Enoyl-[acyl-carrier-protein] reductase (NADH) (n-C12:1) (EC 1.3.1.9), encoded by WP_016473624.1.
- Cis-dodec-5-enoyl-[acyl-carrier protein] (n-C12:1) + H+ + Malonyl-[acyl-carrier protein] => 3-oxo-cis-myristol-7-eoyl-[acyl-carrier protein] + Acyl carrier protein + CO2 in the cytosol. 3-oxoacyl-[acyl-carrier-protein] synthase (n-C14:1) (EC 2.3.1.41), encoded by WP_005430434.1 or WP_016474163.1 or WP_016474968.1 or WP_038024908.1.
- 3-oxo-cis-myristol-7-eoyl-[acyl-carrier protein] + H+ + NADPH => (R)-3-hydroxy-cis-myristol-7-eoyl-[acyl-carrier protein] + NADP+ in the cytosol. 3-oxoacyl-[acyl-carrier-protein] reductase (n-C14:1) (EC 1.1.1.100), encoded by fabG or I6J16_RS06090 or I6J16_RS10170.
- (R)-3-hydroxy-cis-myristol-7-eoyl-[acyl-carrier protein] => H2O + Trans-3-cis-7-myristoleoyl-[acyl-carrier protein] in the cytosol. 3-hydroxyacyl-[acyl-carrier-protein] dehydratase (n-C14:1) (EC 4.2.1.61), encoded by fabZ.
- H+ + NADH + Trans-3-cis-7-myristoleoyl-[acyl-carrier protein] => NAD+ + Cis-tetradec-7-enoyl-[acyl-carrier protein] (n-C14:1) in the cytosol. Enoyl-[acyl-carrier-protein] reductase (NADH) (n-C14:1) (EC 1.3.1.9), encoded by WP_016473624.1.
- H+ + NADPH + Trans-3-cis-7-myristoleoyl-[acyl-carrier protein] => NADP+ + Cis-tetradec-7-enoyl-[acyl-carrier protein] (n-C14:1) in the cytosol. Enoyl-[acyl-carrier-protein] reductase (NADPH) (n-C14:1) (EC 1.3.1.10), encoded by WP_016473624.1.
- H+ + NADPH + Trans-3-cis-5-dodecenoyl-[acyl-carrier protein] => Cis-dodec-5-enoyl-[acyl-carrier protein] (n-C12:1) + NADP+ in the cytosol. Enoyl-[acyl-carrier-protein] reductase (NADPH) (n-C12:1) (EC 1.3.1.10), encoded by WP_016473624.1.
- H+ + NADPH + Trans-Oct-2-enoyl-[acyl-carrier protein] => NADP+ + Octanoyl-ACP (n-C8:0ACP) in the cytosol. Enoyl-[acyl-carrier-protein] reductase (NADPH) (n-C8:0) (EC 2.3.1.86), encoded by WP_016473624.1.
- H+ + NADPH + Trans-Hex-2-enoyl-[acyl-carrier protein] => Hexanoyl-ACP (n-C6:0ACP) + NADP+ in the cytosol. Enoyl-[acyl-carrier-protein] reductase (NADPH) (n-C6:0) (EC 2.3.1.86), encoded by WP_016473624.1.
- But-2-enoyl-[acyl-carrier protein] + H+ + NADPH => Butyryl-ACP (n-C4:0ACP) + NADP+ in the cytosol. Enoyl-[acyl-carrier-protein] reductase (NADPH) (n-C4:0) (EC 2.3.1.86), encoded by WP_016473624.1.
- 2 D-Alanine + ATP <=> ADP + D-Alanyl-D-alanine + H+ + Phosphate in the cytosol. D-alanine-D-alanine ligase (reversible) (EC 6.3.2.4), encoded by WP_016473555.1.
- D-Alanyl-D-alanine + ATP + UDP-N-acetylmuramoyl-L-alanyl-D-gamma-glutamyl-meso-2,6-diaminopimelate => ADP + H+ + Phosphate + UDP-N-acetylmuramoyl-L-alanyl-D-glutamyl-meso-2,6-diaminopimeloyl-D-alanyl-D-alanine in the cytosol. UDP-N-acetylmuramoyl-L-alanyl-D-glutamyl-meso-2,6-diaminopimeloyl-D-alanyl-D-alanine synthetase (EC 6.3.2.10), encoded by WP_016473550.1.
- Undecaprenyl phosphate + UDP-N-acetylmuramoyl-L-alanyl-D-glutamyl-meso-2,6-diaminopimeloyl-D-alanyl-D-alanine => Undecaprenyl-diphospho-N-acetylmuramoyl-L-alanyl-D-glutamyl-meso-2,6-diaminopimeloyl-D-alanyl-D-alanine + UMP in the cytosol. Phospho-N-acetylmuramoyl-pentapeptide-transferase (meso-2,6-diaminopimelate) (EC 2.7.8.13), encoded by WP_016473551.1.
- UDP-N-acetyl-D-glucosamine + Undecaprenyl-diphospho-N-acetylmuramoyl-L-alanyl-D-glutamyl-meso-2,6-diaminopimeloyl-D-alanyl-D-alanine => H+ + Undecaprenyl-diphospho-N-acetylmuramoyl-(N-acetylglucosamine)-L-ala-D-glu-meso-2,6-diaminopimeloyl-D-ala-D-ala + UDP in the cytosol. UDP-N-acetylglucosamine-N-acetylmuramyl-(pentapeptide)pyrophosphoryl-undecaprenol N-acetylglucosamine transferase (EC 2.4.1.227), encoded by WP_016473554.1.
- ATP [cytosol] + CoA [cytosol] + Decanoate (n-C10:0) [periplasm] + H+ [periplasm] => AMP [cytosol] + Decanoyl-CoA (n-C10:0CoA) [cytosol] + H+ [cytosol] + Diphosphate [cytosol]. Fatty-acid-CoA ligase (decanoate transport via vectoral Co-A coupling), encoded by fadK or I6J16_RS11700.
- ATP [cytosol] + CoA [cytosol] + Dodecanoate (n-C12:0) [periplasm] + H+ [periplasm] => AMP [cytosol] + Dodecanoyl-CoA (n-C12:0CoA) [cytosol] + H+ [cytosol] + Diphosphate [cytosol]. Fatty-acid-CoA ligase (dodecanoate transport via vectoral Co-A coupling), encoded by fadK or I6J16_RS11700.
- ATP [cytosol] + CoA [cytosol] + H+ [periplasm] + Tetradecanoate (n-C14:0) [periplasm] => AMP [cytosol] + H+ [cytosol] + Diphosphate [cytosol] + Tetradecanoyl-CoA (n-C14:0CoA) [cytosol]. Fatty-acid-CoA ligase (tetradecanoate transport via vectoral Co-A coupling), encoded by fadK or I6J16_RS11700.
- H2O + Tetradecanoyl-CoA (n-C14:0CoA) => CoA + H+ + Tetradecanoate (n-C14:0) in the cytosol. Fatty-acid-CoA thioesterase (tetradecanoate) (EC 3.1.2.2), no gene assigned.
- ATP [cytosol] + CoA [cytosol] + H+ [periplasm] + Tetradecenoate (n-C14:1) [periplasm] => AMP [cytosol] + H+ [cytosol] + Diphosphate [cytosol] + Tetradecenoyl-CoA (n-C14:1CoA) [cytosol]. Fatty-acid-CoA ligase (tetradecenoate transport via vectoral Co-A coupling), encoded by fadK or I6J16_RS11700.
- H2O + Tetradecenoyl-CoA (n-C14:1CoA) => CoA + H+ + Tetradecenoate (n-C14:1) in the cytosol. Fatty-acid-CoA thioesterase (tetradecenoate), no gene assigned.
- ATP [cytosol] + CoA [cytosol] + H+ [periplasm] + Hexadecanoate (n-C16:0) [periplasm] => AMP [cytosol] + H+ [cytosol] + Palmitoyl-CoA (n-C16:0CoA) [cytosol] + Diphosphate [cytosol]. Fatty-acid-CoA ligase (hexadecanoate transport via vectoral Co-A coupling), encoded by fadK or I6J16_RS11700.
- ATP [cytosol] + CoA [cytosol] + H+ [periplasm] + Hexadecenoate (n-C16:1) [periplasm] => AMP [cytosol] + H+ [cytosol] + Hexadecenoyl-CoA (n-C16:1CoA) [cytosol] + Diphosphate [cytosol]. Fatty-acid-CoA ligase (hexadecenoate transport via vectoral Co-A coupling), encoded by fadK or I6J16_RS11700.
- H2O + Hexadecenoyl-CoA (n-C16:1CoA) => CoA + H+ + Hexadecenoate (n-C16:1) in the cytosol. Fatty-acid-CoA thioesterase (hexadecenoate), no gene assigned.
- ATP [cytosol] + CoA [cytosol] + H+ [periplasm] + Octadecanoate (n-C18:0) [periplasm] => AMP [cytosol] + H+ [cytosol] + Diphosphate [cytosol] + Stearoyl-CoA (n-C18:0CoA) [cytosol]. Fatty-acid-CoA ligase (octadecanoate transport via vectoral Co-A coupling), encoded by fadK or I6J16_RS11700.
- H2O + Stearoyl-CoA (n-C18:0CoA) => CoA + H+ + Octadecanoate (n-C18:0) in the cytosol. Fatty-acid-CoA thioesterase (octadecanoate) (EC 3.1.2.2), no gene assigned.
- ATP [cytosol] + CoA [cytosol] + H+ [periplasm] + Octadecenoate (n-C18:1) [periplasm] => AMP [cytosol] + H+ [cytosol] + Octadecenoyl-CoA (n-C18:1CoA) [cytosol] + Diphosphate [cytosol]. Fatty-acid-CoA ligase (octadecenoate transport via vectoral Co-A coupling), encoded by fadK or I6J16_RS11700.
- H2O + Octadecenoyl-CoA (n-C18:1CoA) => CoA + H+ + Octadecenoate (n-C18:1) in the cytosol. Fatty-acid-CoA thioesterase (octadecenoate), no gene assigned.
- ATP [cytosol] + CoA [cytosol] + H+ [periplasm] + Hexanoate (n-C6:0) [periplasm] => AMP [cytosol] + H+ [cytosol] + Hexanoyl-CoA (n-C6:0CoA) [cytosol] + Diphosphate [cytosol]. Fatty-acid-CoA ligase (hexanoate transport via vectoral Co-A coupling), encoded by fadK or I6J16_RS11700.
- H2O + Hexanoyl-CoA (n-C6:0CoA) => CoA + H+ + Hexanoate (n-C6:0) in the cytosol. Fatty-acid-CoA thioesterase (hexanoate), no gene assigned.
- ATP [cytosol] + CoA [cytosol] + H+ [periplasm] + Octanoate (n-C8:0) [periplasm] => AMP [cytosol] + H+ [cytosol] + Octanoyl-CoA (n-C8:0CoA) [cytosol] + Diphosphate [cytosol]. Fatty-acid-CoA ligase (octanoate transport via vectoral Co-A coupling), encoded by fadK or I6J16_RS11700.
- Acetyl-CoA + D-Glucosamine 1-phosphate => N-Acetyl-D-glucosamine 1-phosphate + CoA + H+ in the cytosol. Glucosamine-1-phosphate N-acetyltransferase (EC 2.3.1.157), encoded by glmU.
- N-Acetyl-D-glucosamine 1-phosphate + H+ + UTP => Diphosphate + UDP-N-acetyl-D-glucosamine in the cytosol. UDP-N-acetylglucosamine diphosphorylase (EC 2.7.7.23), encoded by glmU.
- Phosphoenolpyruvate + UDP-N-acetyl-D-glucosamine => Phosphate + UDP-N-acetyl-3-O-(1-carboxyvinyl)-D-glucosamine in the cytosol. UDP-N-acetylglucosamine 1-carboxyvinyltransferase (EC 2.5.1.7), encoded by WP_005431665.1.
- H+ + NADPH + UDP-N-acetyl-3-O-(1-carboxyvinyl)-D-glucosamine => NADP+ + UDP-N-acetylmuramate in the cytosol. UDP-N-acetylenolpyruvoylglucosamine reductase (EC 1.3.1.98), encoded by WP_016473946.1.
- L-Alanine + ATP + UDP-N-acetylmuramate => ADP + H+ + Phosphate + UDP-N-acetylmuramoyl-L-alanine in the cytosol. UDP-N-acetylmuramoyl-L-alanine synthetase (EC 6.3.2.8), encoded by murC.
- ATP + D-Glutamate + UDP-N-acetylmuramoyl-L-alanine => ADP + H+ + Phosphate + UDP-N-acetylmuramoyl-L-alanyl-D-glutamate in the cytosol. UDP-N-acetylmuramoyl-L-alanyl-D-glutamate synthetase (EC 6.3.2.9), encoded by WP_016473552.1.
- Meso-2,6-Diaminoheptanedioate + ATP + UDP-N-acetylmuramoyl-L-alanyl-D-glutamate => ADP + H+ + Phosphate + UDP-N-acetylmuramoyl-L-alanyl-D-gamma-glutamyl-meso-2,6-diaminopimelate in the cytosol. UDP-N-acetylmuramoyl-L-alanyl-D-glutamyl-meso-2,6-diaminopimelate synthetase (EC 6.3.2.13), encoded by WP_016473549.1.
- CTP + D-Glucose 1-phosphate + H+ <=> Diphosphate + CDP-glucose in the cytosol. Alpha-D-glucose cytidylyltransferase (EC 2.7.7.33), no gene assigned.
- CDP-glucose => H2O + CDP-4-dehydro-6-deoxy-D-glucose in the cytosol. CDP glucose 4 6 dehydratase (EC 4.2.1.45), no gene assigned.
- H+ + NADH + CDP-4-dehydro-6-deoxy-D-glucose => H2O + NAD+ + CDP-4-dehydro-3-6-dideoxy-D-glucose in the cytosol. CDP 4 dehydro 6 deoxyglucose reductase, no gene assigned.
- H+ + NADH + CDP-4-dehydro-3-6-dideoxy-D-glucose => NAD+ + CDP-abequose in the cytosol. CDP abequose synthase, no gene assigned.
- DTTP + D-Glucose 1-phosphate + H+ => DTDPglucose + Diphosphate in the cytosol. Glucose-1-phosphate thymidylyltransferase (EC 2.7.7.24), encoded by WP_016474505.1.
- DTDPglucose => DTDP-4-dehydro-6-deoxy-D-glucose + H2O in the cytosol. DTDPglucose 4,6-dehydratase (EC 4.2.1.46), encoded by WP_016473643.1.
- DTDP-4-dehydro-6-deoxy-D-glucose => DTDP-4-dehydro-6-deoxy-L-mannose in the cytosol. DTDP-4-dehydrorhamnose 3,5-epimerase (EC 5.1.3.13), encoded by WP_016473641.1.
- DTDP-4-dehydro-6-deoxy-L-mannose + H+ + NADPH => DTDP-L-rhamnose + NADP+ in the cytosol. DTDP-4-dehydrorhamnose reductase (EC 1.1.1.133), encoded by WP_005432400.1.
- D-Glucose 1-phosphate + H+ + UTP => Diphosphate + UDPglucose in the cytosol. UTP-glucose-1-phosphate uridylyltransferase (irreversible) (EC 2.7.7.9), encoded by galU.
- D-Fructose 6-phosphate + L-Glutamine => D-Glucosamine 6-phosphate + L-Glutamate in the cytosol. Glutamine-fructose-6-phosphate transaminase (EC 2.6.1.16), encoded by WP_016475328.1.
- D-Glucosamine 1-phosphate <=> D-Glucosamine 6-phosphate in the cytosol. Phosphoglucosamine mutase (EC 5.4.2.10), encoded by WP_016475061.1.
- D-Glutamate <=> L-Glutamate in the cytosol. Glutamate racemase (EC 5.1.1.3), encoded by WP_016475111.1.
- GDP + H+ + D-Mannose 1-phosphate => GDP-D-mannose + Phosphate in the cytosol. Mannose-1-phosphate guanylyltransferase (GDP) (EC 2.7.7.22), encoded by WP_016474505.1.
- H2O + 1D-myo-Inositol 1-phosphate => Myo-Inositol + Phosphate in the cytosol. Myo-inositol 1-phosphatase (EC 3.1.3.25), encoded by WP_016473966.1.
- Acetyl-CoA + Undecaprenyl diphosphate galactose-rhamnose-mannose-abequose => CoA + Undecaprenyl diphosphate galactose-rhamnose-mannose-abequose-acetyl in the cytosol. O-antigen Acetyl-Transferase, no gene assigned.
- H2O + Undecaprenyl diphosphate => H+ + Phosphate + Undecaprenyl phosphate in the cytosol. Undecaprenyl-diphosphatase, encoded by I6J16_RS11605.
- Undecaprenyl phosphate [extracellular space] => Undecaprenyl phosphate [cytosol]. Undecaprenyl phosphate transport (external to cytoplasm), no gene assigned.

Genes: fabZ, fabG, I6J16_RS06090, I6J16_RS10170, WP_005430434.1, WP_016474163.1, WP_016474968.1, WP_038024908.1, WP_016473555.1, WP_016473624.1, fadK, I6J16_RS11700, glmU, WP_016474505.1, galU, WP_016475328.1, WP_016475111.1, WP_016473966.1, WP_016473551.1, WP_016475061.1, WP_016473641.1, WP_005432400.1, WP_016473643.1, WP_016473549.1, WP_005431665.1, WP_016473554.1, WP_016473552.1, murC, WP_016473946.1, I6J16_RS11605, WP_016473550.1

Subsystem: Cell Envelope Biosynthesis